A KEGG organism pathway
Organism: Palleronia sp. THAF1 (Prokaryotes > Bacteria > Alphaproteobacteria > Palleronia) (part 1 of 2)
Derived from the reference map by orthology, which does not show that the pathway is active here.

[Reaction sequence 1]
1. Uroporphyrinogen III => Precorrin 2. 2 S-Adenosyl-L-methionine + Uroporphyrinogen III <=> 2 S-Adenosyl-L-homocysteine + Precorrin 2 (R03194, EC 2.1.1.107). Catalysed by uroporphyrin-III C-methyltransferase / precorrin-2 dehydrogenase / sirohydrochlorin ferrochelatase: cysG (FIU81_05255); uroporphyrin-III C-methyltransferase: sumT (FIU81_13740).
2. Precorrin 2 => Precorrin 3A. S-Adenosyl-L-methionine + Precorrin 2 <=> S-Adenosyl-L-homocysteine + Precorrin 3A + H+ (R03948, EC 2.1.1.130). Catalysed by precorrin-2/cobalt-factor-2 C20-methyltransferase: cobI (FIU81_15680).
3. Precorrin 3A => Precorrin 3B. Precorrin 3A + Oxygen + NADH + H+ <=> Precorrin 3B + NAD+ + H2O (R05217, EC 1.14.13.83). Catalysed by precorrin-3B synthase: FIU81_15670.
4. Precorrin 3B => Precorrin 4. S-Adenosyl-L-methionine + Precorrin 3B <=> S-Adenosyl-L-homocysteine + Precorrin 4 (R05180, EC 2.1.1.131). Catalysed by precorrin-3B C17-methyltransferase / cobalt-factor III methyltransferase: cobJ (FIU81_15685).
5. Precorrin 4 => Precorrin 5. S-Adenosyl-L-methionine + Precorrin 4 <=> S-Adenosyl-L-homocysteine + Precorrin 5 (R05181, EC 2.1.1.133). Catalysed by precorrin-4/cobalt-precorrin-4 C11-methyltransferase: cobM (FIU81_13725).
6. Precorrin 5 => Precorrin 6X. Precorrin 6X + Acetate + S-Adenosyl-L-homocysteine <=> Precorrin 5 + S-Adenosyl-L-methionine + H2O (R05219, EC 2.1.1.152). Catalysed by precorrin-6A synthase: FIU81_13745.
7. Precorrin 6X => Precorrin 6Y. Precorrin 6Y + NADP+ <=> Precorrin 6X + NADPH + H+ (R05150, EC 1.3.1.54). Catalysed by precorrin-6A/cobalt-precorrin-6A reductase: cobK1 (FIU81_10990), cobK2 (FIU81_13710).
8. Precorrin 6Y => Precorrin 8X. 2 S-Adenosyl-L-methionine + Precorrin 6Y <=> 2 S-Adenosyl-L-homocysteine + Precorrin 8X + CO2 (R05149, EC 2.1.1.132). Catalysed by precorrin-6B C5,15-methyltransferase / cobalt-precorrin-6B C5,C15-methyltransferase: cobL (FIU81_13715).
9. Precorrin 8X <=> Hydrogenobyrinate (R05177, EC 5.4.99.61). Catalysed by precorrin-8X/cobalt-precorrin-8 methylmutase: cobH (FIU81_15675).
10. Hydrogenobyrinate => Hydrogenobyrinate a,c diamide. Hydrogenobyrinate + 2 L-Glutamine + 2 ATP + 2 H2O <=> Hydrogenobyrinate a,c diamide + 2 Orthophosphate + 2 L-Glutamate + 2 ADP (R05224, EC 6.3.5.9). Catalysed by cobyrinic acid a,c-diamide synthase: cobB2 (FIU81_13730).
11. Hydrogenobyrinate a,c diamide => Cob(II)yrinate a,c diamide. Hydrogenobyrinate a,c diamide + Cobalt ion + ATP + H2O <=> Cob(II)yrinate a,c diamide + Orthophosphate + ADP + H+ (R05227, EC 6.6.1.2). Catalysed by cobaltochelatase CobN: cobN1 (FIU81_15665); cobaltochelatase CobS: cobS1 (FIU81_11300); cobaltochelatase CobT: cobT (FIU81_11310).

[Reaction sequence 2]
1. Cob(II)yrinate a,c diamide => Adenosyl cobyrinate a,c diamide. 2 ATP + 2 Cob(II)yrinate a,c diamide + [Reduced NADPH---hemoprotein reductase] <=> 2 Triphosphate + 2 Adenosyl cobyrinate a,c diamide + [Oxidized NADPH---hemoprotein reductase] (R12184, EC 2.5.1.17). Catalysed by cob(I)alamin adenosyltransferase: FIU81_12940; cob(I)alamin adenosyltransferase: cobO (FIU81_15650).
2. Adenosyl cobyrinate a,c diamide => Adenosyl cobyrinate hexaamide. Adenosyl cobyrinate a,c diamide + 4 L-Glutamine + 4 ATP + 4 H2O <=> Adenosyl cobyrinate hexaamide + 4 L-Glutamate + 4 Orthophosphate + 4 ADP (R05225, EC 6.3.5.10). Catalysed by adenosylcobyric acid synthase: cobQ (FIU81_15640).
3. Adenosyl cobyrinate hexaamide => Adenosyl cobinamide. ATP + Adenosyl cobyrinate hexaamide + (R)-1-Aminopropan-2-ol <=> ADP + Orthophosphate + Adenosyl cobinamide (R07302, EC 6.3.1.10). Catalysed by cobalamin biosynthesis protein CobC: hisC3 (FIU81_15635); adenosylcobinamide-phosphate synthase: FIU81_15630.
4. Adenosyl cobinamide => Adenosyl cobinamide phosphate. Adenosyl cobinamide + ATP <=> Adenosyl cobinamide phosphate + ADP (R05221, EC 2.7.1.156). Catalysed by adenosylcobinamide kinase / adenosylcobinamide-phosphate guanylyltransferase: cobP (FIU81_15615). Alternatively: Adenosyl cobinamide + GTP <=> Adenosyl cobinamide phosphate + GDP (R06558, EC 2.7.1.156). Catalysed by adenosylcobinamide kinase / adenosylcobinamide-phosphate guanylyltransferase: cobP.
Alternative to steps 3-4: Adenosyl cobyrinate hexaamide => Adenosyl cobinamide phosphate. Adenosyl cobyrinate hexaamide + D-1-Aminopropan-2-ol O-phosphate + ATP <=> Adenosyl cobinamide phosphate + ADP + Orthophosphate (R06529, EC 6.3.1.10). Catalysed by cobalamin biosynthesis protein CobC: hisC3; adenosylcobinamide-phosphate synthase: FIU81_15630.
5. Adenosyl cobinamide phosphate => Adenosine-GDP-cobinamide. Adenosyl cobinamide phosphate + GTP <=> Adenosine-GDP-cobinamide + Diphosphate (R05222, EC 2.7.7.62). Catalysed by adenosylcobinamide kinase / adenosylcobinamide-phosphate guanylyltransferase: cobP.
6. New starting compound: Dimethylbenzimidazole => N1-(5-Phospho-alpha-D-ribosyl)-5,6-dimethylbenzimidazole. Nicotinate D-ribonucleotide + Dimethylbenzimidazole <=> Nicotinate + N1-(5-Phospho-alpha-D-ribosyl)-5,6-dimethylbenzimidazole + H+ (R04148, EC 2.4.2.21). Catalysed by nicotinate-nucleotide--dimethylbenzimidazole phosphoribosyltransferase: cobU (FIU81_15610).
7. N1-(5-Phospho-alpha-D-ribosyl)-5,6-dimethylbenzimidazole => alpha-Ribazole. N1-(5-Phospho-alpha-D-ribosyl)-5,6-dimethylbenzimidazole + H2O <=> alpha-Ribazole + Orthophosphate (R04594, EC 3.1.3.73). Catalysed by alpha-ribazole phosphatase: FIU81_15620.
8. Adenosine-GDP-cobinamide + alpha-Ribazole => Cobamide coenzyme. Cobamide coenzyme + GMP <=> Adenosine-GDP-cobinamide + alpha-Ribazole (R05223, EC 2.7.8.26). Catalysed by adenosylcobinamide-GDP ribazoletransferase: cobS2 (FIU81_15605).

[Reaction sequence 3]
1. UMP <=> UDP. ATP + UMP <=> ADP + UDP (R00158, EC 2.7.4.22). Catalysed by uridylate kinase: pyrH (FIU81_09440).
2. UDP <=> UTP. ATP + UDP <=> ADP + UTP (R00156, EC 2.7.4.6). Catalysed by nucleoside-diphosphate kinase: ndk (FIU81_10610).
3. UTP => CTP. ATP + UTP + Ammonia <=> ADP + Orthophosphate + CTP (R00571, EC 6.3.4.2). Catalysed by CTP synthase: pyrG (FIU81_02065). Alternatively: ATP + UTP + L-Glutamine + H2O <=> ADP + Orthophosphate + CTP + L-Glutamate (R00573, EC 6.3.4.2). Catalysed by CTP synthase: pyrG.
4. CTP <=> CDP. ATP + CDP <=> ADP + CTP (R00570, EC 2.7.4.6). Catalysed by nucleoside-diphosphate kinase: ndk.

[Reaction sequence 4]
1. Pantothenate => D-4'-Phosphopantothenate. ATP + Pantothenate <=> ADP + D-4'-Phosphopantothenate (R03018, EC 2.7.1.33). Catalysed by type III pantothenate kinase: coaX (FIU81_06730).
2. D-4'-Phosphopantothenate => (R)-4'-Phosphopantothenoyl-L-cysteine. CTP + D-4'-Phosphopantothenate + L-Cysteine <=> CMP + Diphosphate + (R)-4'-Phosphopantothenoyl-L-cysteine (R04231, EC 6.3.2.5). Catalysed by phosphopantothenoylcysteine decarboxylase / phosphopantothenate---cysteine ligase: coaBC (FIU81_04400).
3. (R)-4'-Phosphopantothenoyl-L-cysteine => Pantetheine 4'-phosphate. (R)-4'-Phosphopantothenoyl-L-cysteine <=> Pantetheine 4'-phosphate + CO2 (R03269, EC 4.1.1.36). Catalysed by phosphopantothenoylcysteine decarboxylase / phosphopantothenate---cysteine ligase: coaBC.
4. Pantetheine 4'-phosphate => Dephospho-CoA. ATP + Pantetheine 4'-phosphate <=> Diphosphate + Dephospho-CoA (R03035, EC 2.7.7.3). Catalysed by pantetheine-phosphate adenylyltransferase: coaD (FIU81_10745).
5. Dephospho-CoA => CoA. ATP + Dephospho-CoA <=> ADP + CoA (R00130, EC 2.7.1.24). Catalysed by dephospho-CoA kinase: coaE (FIU81_15850).

[Reaction sequence 5]
1. GTP => (8S)-3',8-Cyclo-7,8-dihydroguanosine 5'-triphosphate. GTP + S-Adenosyl-L-methionine + Reduced acceptor <=> (8S)-3',8-Cyclo-7,8-dihydroguanosine 5'-triphosphate + 5'-Deoxyadenosine + L-Methionine + Acceptor (R09394, EC 4.1.99.22). Catalysed by GTP 3',8-cyclase: moaA2 (FIU81_09650).
2. (8S)-3',8-Cyclo-7,8-dihydroguanosine 5'-triphosphate => Precursor Z. (8S)-3',8-Cyclo-7,8-dihydroguanosine 5'-triphosphate + H2O <=> Precursor Z + Diphosphate (R11372, EC 4.6.1.17). Catalysed by cyclic pyranopterin monophosphate synthase: moaC (FIU81_06070).
3. Precursor Z => Molybdopterin. Precursor Z + 2 Thiocarboxy-[sulfur-carrier protein] <=> Molybdopterin + 2 Sulfur-carrier protein (R09395, EC 2.8.1.12). Catalysed by molybdopterin synthase catalytic subunit: moaE (FIU81_00450).
4. Molybdopterin => Adenylated molybdopterin. ATP + Molybdopterin <=> Diphosphate + Adenylated molybdopterin (R09726, EC 2.7.7.75). Catalysed by molybdopterin adenylyltransferase: moaB (FIU81_15125).
5. Adenylated molybdopterin => Molybdoenzyme molybdenum cofactor. Adenylated molybdopterin + Molybdate <=> Molybdoenzyme molybdenum cofactor + AMP + H2O (R09735, EC 2.10.1.1). Catalysed by molybdopterin molybdotransferase: moeA1 (FIU81_06065), moeA2 (FIU81_14190).

[Reaction sequence 6]
1. IMP => N6-(1,2-Dicarboxyethyl)-AMP. GTP + IMP + L-Aspartate <=> GDP + Orthophosphate + N6-(1,2-Dicarboxyethyl)-AMP (R01135, EC 6.3.4.4). Catalysed by adenylosuccinate synthase: purA (FIU81_02040).
2. N6-(1,2-Dicarboxyethyl)-AMP => AMP. N6-(1,2-Dicarboxyethyl)-AMP <=> Fumarate + AMP (R01083, EC 4.3.2.2). Catalysed by adenylosuccinate lyase: purB (FIU81_09950).
3. AMP => ADP. ATP + AMP <=> 2 ADP (R00127, EC 2.7.4.3). Catalysed by adenylate kinase: adk (FIU81_03100).
4. ADP => ATP. ATP + NDP <=> ADP + Nucleoside triphosphate (R00331, EC 2.7.4.6). Catalysed by nucleoside-diphosphate kinase: ndk.

[Reaction sequence 7]
1. Octanoyl-[acp] => [Lipoyl-carrier protein E2]-N6-octanoyl-L-lysine. Octanoyl-[acp] + Lipoyl-carrier protein E2 <=> [Lipoyl-carrier protein E2]-N6-octanoyl-L-lysine + Acyl-carrier protein (R12427, EC 2.3.1.181). Catalysed by lipoyl(octanoyl) transferase: lipB (FIU81_04465).
2. [Lipoyl-carrier protein E2]-N6-octanoyl-L-lysine => Enzyme N6-(dihydrolipoyl)lysine. [Lipoyl-carrier protein E2]-N6-octanoyl-L-lysine + [Fe-S] cluster scaffold protein carrying a [4Fe-4S]2+ cluster + 2 S-Adenosyl-L-methionine + 2 Reduced [2Fe-2S] ferredoxin + 8 H+ <=> Enzyme N6-(dihydrolipoyl)lysine + [Fe-S] cluster scaffold protein + 2 Hydrogen sulfide + 4 Fe2+ + 2 L-Methionine + 2 5'-Deoxyadenosine + 2 Oxidized [2Fe-2S] ferredoxin (R12423, EC 2.8.1.8). Catalysed by lipoyl synthase: lipA (FIU81_07275).
3. From the substrate of step 1: Octanoyl-[acp] => [Glycine cleavage system H]-N6-octanoyl-L-lysine. Octanoyl-[acp] + Glycine cleavage system H <=> [Glycine cleavage system H]-N6-octanoyl-L-lysine + Acyl-carrier protein (R12428, EC 2.3.1.181). Catalysed by lipoyl(octanoyl) transferase: lipB.
4. [Glycine cleavage system H]-N6-octanoyl-L-lysine => Dihydrolipoylprotein. [Glycine cleavage system H]-N6-octanoyl-L-lysine + [Fe-S] cluster scaffold protein carrying a [4Fe-4S]2+ cluster + 2 S-Adenosyl-L-methionine + 2 Reduced [2Fe-2S] ferredoxin + 8 H+ <=> Dihydrolipoylprotein + [Fe-S] cluster scaffold protein + 2 Hydrogen sulfide + 4 Fe2+ + 2 L-Methionine + 2 5'-Deoxyadenosine + 2 Oxidized [2Fe-2S] ferredoxin (R12424, EC 2.8.1.8). Catalysed by lipoyl synthase: lipA.

[Reaction sequence 8]
1. L-Glutamate => gamma-L-Glutamyl-L-cysteine. ATP + L-Glutamate + L-Cysteine <=> ADP + Orthophosphate + gamma-L-Glutamyl-L-cysteine (R00894, EC 6.3.2.2). Catalysed by glutamate---cysteine ligase: gshA (FIU81_00485).
2. gamma-L-Glutamyl-L-cysteine => Glutathione. ATP + gamma-L-Glutamyl-L-cysteine + Glycine <=> ADP + Orthophosphate + Glutathione (R00497, EC 6.3.2.3). Catalysed by glutathione synthase: gshB (FIU81_04375).

[Reaction sequence 9 (genes listed for only part of it)]
1. Uroporphyrinogen III => Precorrin 2. Reaction R03194 (cysG, sumT), as in step 1 of reaction sequence 1.
2. Precorrin 2 => Sirohydrochlorin. Precorrin 2 + NAD+ <=> Sirohydrochlorin + NADH + H+ (R03947, EC 1.3.1.76). Catalysed by uroporphyrin-III C-methyltransferase / precorrin-2 dehydrogenase / sirohydrochlorin ferrochelatase: cysG.
3. Sirohydrochlorin => Cobalt-sirohydrochlorin. Reaction R05807. No gene is listed for this step.
4. Cobalt-sirohydrochlorin => Cobalt-factor III. Cobalt-sirohydrochlorin + S-Adenosyl-L-methionine <=> Cobalt-factor III + S-Adenosyl-L-homocysteine (R05808, EC 2.1.1.151). Catalysed by precorrin-2/cobalt-factor-2 C20-methyltransferase: cobI.
5. Cobalt-factor III => Cobalt-precorrin 4. S-Adenosyl-L-methionine + Cobalt-factor III + Reduced acceptor <=> S-Adenosyl-L-homocysteine + Cobalt-precorrin 4 + Acceptor (R11580, EC 2.1.1.272). Catalysed by precorrin-3B C17-methyltransferase / cobalt-factor III methyltransferase: cobJ.
6. Cobalt-precorrin 4 => Cobalt-precorrin 5A. Cobalt-precorrin 4 + S-Adenosyl-L-methionine <=> Cobalt-precorrin 5A + S-Adenosyl-L-homocysteine (R05810, EC 2.1.1.271). Catalysed by precorrin-4/cobalt-precorrin-4 C11-methyltransferase: cobM.
7. Cobalt-precorrin 5A => Cobalt-precorrin 5B. Cobalt-precorrin 5A + H2O <=> Cobalt-precorrin 5B + Acetaldehyde (R07772, EC 3.7.1.12). Catalysed by cobalt-precorrin 5A hydrolase: FIU81_13720.
8. Cobalt-precorrin 5B => Cobalt-precorrin 6. Reaction R07773. No gene is listed for this step.
9. Cobalt-precorrin 6 => Cobalt-dihydro-precorrin 6. Cobalt-precorrin 6 + NADH + H+ <=> Cobalt-dihydro-precorrin 6 + NAD+ (R05812, EC 1.3.1.106). Catalysed by precorrin-6A/cobalt-precorrin-6A reductase: cobK1, cobK2.
10. Cobalt-dihydro-precorrin 6 => Cobalt-precorrin 7. Cobalt-dihydro-precorrin 6 + S-Adenosyl-L-methionine <=> Cobalt-precorrin 7 + S-Adenosyl-L-homocysteine + CO2 (R07774, EC 2.1.1.196). Catalysed by precorrin-6B C5,15-methyltransferase / cobalt-precorrin-6B C5,C15-methyltransferase: cobL.
11. Cobalt-precorrin 7 => Cobalt-precorrin 8. Cobalt-precorrin 7 + S-Adenosyl-L-methionine <=> Cobalt-precorrin 8 + S-Adenosyl-L-homocysteine (R07775, EC 2.1.1.289). Catalysed by precorrin-6B C5,15-methyltransferase / cobalt-precorrin-6B C5,C15-methyltransferase: cobL.
12. Cobalt-precorrin 8 <=> Cobyrinate (R05814, EC 5.4.99.60). Catalysed by precorrin-8X/cobalt-precorrin-8 methylmutase: cobH.
13. Cobyrinate => Cob(II)yrinate a,c diamide. Cobyrinate + 2 L-Glutamine + 2 ATP + 2 H2O <=> Cob(II)yrinate a,c diamide + 2 L-Glutamate + 2 ADP + 2 Orthophosphate (R05815, EC 6.3.5.11). Catalysed by cobyrinic acid a,c-diamide synthase: cobB2.

[Reaction sequence 10 (genes listed for only part of it)]
1. L-Glutamate => L-Glutamyl-tRNA(Glu). tRNA(Glu) + L-Glutamate + ATP <=> L-Glutamyl-tRNA(Glu) + Diphosphate + AMP (R05578, EC 6.1.1.17). Catalysed by glutamyl-tRNA synthetase: gltX1 (FIU81_06050), gltX3 (FIU81_12555).
2. L-Glutamyl-tRNA(Glu) => (S)-4-Amino-5-oxopentanoate. Reaction R04109. No gene is listed for this step.
3. (S)-4-Amino-5-oxopentanoate => 5-Aminolevulinate. Reaction R02272. No gene is listed for this step.
4. 5-Aminolevulinate => Porphobilinogen. 2 5-Aminolevulinate <=> Porphobilinogen + 2 H2O (R00036, EC 4.2.1.24). Catalysed by porphobilinogen synthase: hemB (FIU81_09300).
5. Porphobilinogen => Hydroxymethylbilane. 4 Porphobilinogen + H2O <=> Hydroxymethylbilane + 4 Ammonia (R00084, EC 2.5.1.61). Catalysed by hydroxymethylbilane synthase: hemC (FIU81_02730).
6. Hydroxymethylbilane => Uroporphyrinogen III. Hydroxymethylbilane <=> Uroporphyrinogen III + H2O (R03165, EC 4.2.1.75). Catalysed by uroporphyrinogen-III synthase: FIU81_00135.
7. Uroporphyrinogen III => Coproporphyrinogen III. Uroporphyrinogen III <=> Coproporphyrinogen III + 4 CO2 (R03197, EC 4.1.1.37). Catalysed by uroporphyrinogen decarboxylase: hemE (FIU81_02735).
8. Coproporphyrinogen III => Protoporphyrinogen IX. Coproporphyrinogen III + Oxygen <=> Protoporphyrinogen IX + 2 CO2 + 2 H2O (R03220, EC 1.3.3.3). Catalysed by coproporphyrinogen III oxidase: hemF (FIU81_02755). Alternatively: Coproporphyrinogen III + 2 S-Adenosyl-L-methionine <=> Protoporphyrinogen IX + 2 CO2 + 2 L-Methionine + 2 5'-Deoxyadenosine (R06895, EC 1.3.98.3). Catalysed by oxygen-independent coproporphyrinogen III oxidase: hemN1 (FIU81_05640), hemN2 (FIU81_08945).
9. Protoporphyrinogen IX => Protoporphyrin. Protoporphyrinogen IX + 3 Acceptor <=> Protoporphyrin + 3 Reduced acceptor (R12605, EC 1.3.99.-). Catalysed by protoporphyrinogen IX oxidase: FIU81_15865.
10. Protoporphyrin => Heme. Protoporphyrin + Fe2+ <=> Heme + 2 H+ (R00310, EC 4.98.1.1). Catalysed by protoporphyrin/coproporphyrin ferrochelatase: hemH (FIU81_16290).

[Reaction sequence 11 (genes listed for only part of it)]
1. GTP => 2,5-Diamino-6-(5-phospho-D-ribosylamino)pyrimidin-4(3H)-one. GTP + 4 H2O <=> Formate + 2,5-Diamino-6-(5-phospho-D-ribosylamino)pyrimidin-4(3H)-one + 2 Orthophosphate (R00425, EC 3.5.4.25). Catalysed by GTP cyclohydrolase II: ribA (FIU81_14690); 3,4-dihydroxy 2-butanone 4-phosphate synthase / GTP cyclohydrolase II: ribBA (FIU81_08335).
2. 2,5-Diamino-6-(5-phospho-D-ribosylamino)pyrimidin-4(3H)-one => 5-Amino-6-(5'-phosphoribosylamino)uracil. 2,5-Diamino-6-(5-phospho-D-ribosylamino)pyrimidin-4(3H)-one + H2O <=> 5-Amino-6-(5'-phosphoribosylamino)uracil + Ammonia (R03459, EC 3.5.4.26). Catalysed by diaminohydroxyphosphoribosylaminopyrimidine deaminase / 5-amino-6-(5-phosphoribosylamino)uracil reductase: ribD (FIU81_04895).
3. 5-Amino-6-(5'-phosphoribosylamino)uracil => 5-Amino-6-(5'-phospho-D-ribitylamino)uracil. 5-Amino-6-(5'-phospho-D-ribitylamino)uracil + NADP+ <=> 5-Amino-6-(5'-phosphoribosylamino)uracil + NADPH + H+ (R03458, EC 1.1.1.193). Catalysed by diaminohydroxyphosphoribosylaminopyrimidine deaminase / 5-amino-6-(5-phosphoribosylamino)uracil reductase: ribD.
4. 5-Amino-6-(5'-phospho-D-ribitylamino)uracil => 5-Amino-6-(1-D-ribitylamino)uracil. Reaction R07280. No gene is listed for this step.
5. New starting compound: D-Ribulose 5-phosphate => L-3,4-Dihydroxybutan-2-one 4-phosphate. D-Ribulose 5-phosphate <=> L-3,4-Dihydroxybutan-2-one 4-phosphate + Formate (R07281, EC 4.1.99.12). Catalysed by 3,4-dihydroxy 2-butanone 4-phosphate synthase / GTP cyclohydrolase II: ribBA.
6. 5-Amino-6-(1-D-ribitylamino)uracil + L-3,4-Dihydroxybutan-2-one 4-phosphate => 6,7-Dimethyl-8-(D-ribityl)lumazine. 5-Amino-6-(1-D-ribitylamino)uracil + L-3,4-Dihydroxybutan-2-one 4-phosphate <=> 6,7-Dimethyl-8-(D-ribityl)lumazine + 2 H2O + Orthophosphate (R04457, EC 2.5.1.78). Catalysed by 6,7-dimethyl-8-ribityllumazine synthase: ribH1 (FIU81_08330).
7. 6,7-Dimethyl-8-(D-ribityl)lumazine => Riboflavin. 2 6,7-Dimethyl-8-(D-ribityl)lumazine <=> Riboflavin + 5-Amino-6-(1-D-ribitylamino)uracil (R00066, EC 2.5.1.9). Catalysed by riboflavin synthase: ribE (FIU81_08340).
8. Riboflavin => FMN. ATP + Riboflavin <=> ADP + FMN (R00549, EC 2.7.1.26). Catalysed by riboflavin kinase / FMN adenylyltransferase: ribF (FIU81_13170).
9. FMN => FAD. ATP + FMN <=> Diphosphate + FAD (R00161, EC 2.7.7.2). Catalysed by riboflavin kinase / FMN adenylyltransferase: ribF.

[Reaction sequence 12 (genes listed for only part of it)]
1. Malonyl-[acyl-carrier protein] => Malonyl-[acp] methyl ester. Reaction R09543. No gene is listed for this step.

The pathway described above: Biosynthesis of cofactors - Palleronia sp. THAF1
KEGG pathway maru01240
Class: Pathway map
